One subsystem of AGORA2 Escherichia coli MP021017 9, a genome-scale metabolic model of Escherichia coli MP021017 9, version 2.01: 3 reactions and 2 genes.

1. 3-Hydroxy-OPC4-CoA :NAD+ Oxidoreductase
   3-Hydroxy-OPC4-CoA + NAD+ ⇌ 3-Oxo-OPC4-CoA + H+ + NADH  (cytosol)
   Genes: ECMP0210179_RS12995 or ECMP0210179_RS21640

2. 3-Hydroxy-OPC6-CoA:NAD+ Oxidoreductase
   3-Hydroxy-OPC6-CoA + NAD+ ⇌ 3-Oxo-OPC6-CoA + H+ + NADH  (cytosol)
   Genes: ECMP0210179_RS12995 or ECMP0210179_RS21640

3. 3-Hydroxy-OPC8-CoA:NAD+ Oxidoreductase
   3-Hydroxy-OPC8-CoA + NAD+ ⇌ 3-Oxo-OPC8-CoA + H+ + NADH  (cytosol)
   Genes: ECMP0210179_RS12995 or ECMP0210179_RS21640

Genes: ECMP0210179_RS12995, ECMP0210179_RS21640

Subsystem: Fatty acid biosynthesis